Organism: Bos taurus
Category: Metabolite Pathway / Metabolic
Propagated by homology from SMP0034410

Reactions among these elements
1. Dihydroxyacetone phosphate + NADH => Glycerol 3-phosphate + NAD; catalyst: Glycerol-3-phosphate dehydrogenase [NAD(+)], cytoplasmic (GPD1)
2. Eicosanoyl-CoA + Glycerol 3-phosphate => Coenzyme A + LysoPA(20:0/0:0); catalyst: Glycerol-3-phosphate acyltransferase (GNPAT)
3. LysoPA(20:0/0:0) + Isotetracosanoyl-CoA => Coenzyme A + PA(20:0/i-24:0); catalyst: 1-Acyl-sn-glycerol-3-phosphate acyltransferase (AGPAT1)
4. PA(20:0/i-24:0) + Water => DG(20:0/i-24:0/0:0) + Phosphate; catalyst: Phosphatidate phosphatase
5. DG(20:0/i-24:0/0:0) + Isohexadecanoyl-CoA => TG(20:0/i-24:0/i-16:0) + Coenzyme A; catalyst: Diacylglycerol O-acyltransferase

Proteins
Glycerol-3-phosphate dehydrogenase [NAD(+)], cytoplasmic (GPD1, Q5EA88)

Metabolites
Coenzyme A; DG(20:0/i-24:0/0:0); Dihydroxyacetone phosphate; Eicosanoyl-CoA; Glycerol 3-phosphate; Hydrogen Ion; Isohexadecanoyl-CoA; Isotetracosanoyl-CoA; LysoPA(20:0/0:0); NAD; NADH; PA(20:0/i-24:0); Phosphate; TG(20:0/i-24:0/i-16:0); Water

Description
A triglyceride (TG, triacylglycerol, TAG, or triacylglyceride) is an ester derived from glycerol and three fatty acids. Triglycerides are the main constituents of body fat in humans and other animals, as well as vegetable fat. They are also present in the blood to enable the bidirectional transference of adipose fat and blood glucose from the liver, and are a major component of human skin oils. (Wikipedia) De novo biosynthesis of triglycerides is also known as the phosphatidic acid pathway, and it is mainly associated with the liver and adipose tissue. All membrane-localized enzymes are coloured dark green in the image. First, dihydroxyacetone phosphate (or glycerone phosphate) from glycolysis is used by the cytosolic enzyme glycerol-3-phosphate dehydrogenase [NAD(+)] to synthesize sn-glycerol 3-phosphate. Second, the mitochondrial outer membrane enzyme glycerol-3-phosphate acyltransferase esterifies an acyl-group to the sn-1 position of sn-glycerol 3-phosphate to form 1-acyl-sn-glycerol 3-phosphate (lysophosphatidic acid or LPA). The next three steps are localized to the endoplasmic reticulum membrane. The enzyme 1-acyl-sn-glycerol-3-phosphate acyltransferase converts LPA into phosphatidic acid (1,2-diacyl-sn-glycerol 3-phosphate) by esterifying an acyl-group to the sn-2 position of the glycerol backbone. Next, magnesium-dependent phosphatidate phosphatase catalyzes the conversion of phosphatidic acid into diacylglycerol. Last, the enzyme diacylglycerol O-acyltransferase synthesizes triacylglycerol from diacylglycerol and a fatty acyl-CoA.

References
PMID 16305752, PMID 16276094, PMID 11860120, PMID 19393038, PMID 11827942, PMID 12077321

Pathway: De Novo Triacylglycerol Biosynthesis TG(20:0/i-24:0/i-16:0) (SMP0160088)